One subsystem of Helicobacter pylori 26695 (Tharos-ux/miscoto_tp), a genome-scale metabolic model of Helicobacter pylori 26695: 3 reactions and 2 genes.

1. adenine phosphoribosyltransferase, EC 2.4.2.7
   Adenine + 5-Phospho-alpha-D-ribose 1-diphosphate => AMP + Diphosphate  (cytosol)
   Genes: 0000000.0.peg.597

2. guanine phosphoribosyltransferase, EC 2.4.2.8
   5-Phospho-alpha-D-ribose 1-diphosphate + Guanine => Diphosphate + GMP  (cytosol)
   Genes: 0000000.0.peg.767

3. hypoxanthine phosphoribosyltransferase (Hypoxanthine), EC 2.4.2.8
   5-Phospho-alpha-D-ribose 1-diphosphate + Hypoxanthine => Diphosphate + IMP  (cytosol)

Subsystem: Nucleotide salvage pathway